S. cerevisiae genome-scale model (bheavner/yeast_models): Proline biosynthesis
Organism: Saccharomyces cerevisiae
9 reactions.

1. Glutamate 5-kinase (907), EC 2.7.2.11
   ATP + L-glutamate => ADP + D-alpha-glutamyl phosphate  (cytoplasm)

2. Gamma-glutamyl phosphate reductase (908), EC 1.2.1.41
   D-alpha-glutamyl phosphate + NADH => L-glutamate 5-semialdehyde + NAD(+) + phosphate  (cytoplasm)

3. Spontaneous conversion (1266)
   L-glutamate 5-semialdehyde <=> (S)-1-pyrroline-5-carboxylate  (cytoplasm)

4. Pyrroline-5-carboxylate reductase (910), EC 1.5.1.2
   (S)-1-pyrroline-5-carboxylate + NADPH => L-proline + NADP(+)  (cytoplasm)

5. Gamma-glutamyl phosphate reductase (909), EC 1.2.1.41
   D-alpha-glutamyl phosphate + NADPH => L-glutamate 5-semialdehyde + NADP(+) + phosphate  (cytoplasm)

6. Pyrroline-5-carboxylate reductase (911), EC 1.5.1.2
   L-1-pyrroline-3-hydroxy-5-carboxylate + NADPH => NADP(+) + trans-4-hydroxy-L-proline  (cytoplasm)

7. Pyrroline-5-carboxylate reductase (912), EC 1.5.1.2
   L-1-pyrroline-3-hydroxy-5-carboxylate + NADH => NAD(+) + trans-4-hydroxy-L-proline  (cytoplasm)

8. Proline oxidase, mitochondrial (928), EC 1.5.99.8
   L-proline + NAD(+) => (S)-1-pyrroline-5-carboxylate + NADH  (mitochondrion)

9. Spontaneous conversion (1267)
   L-glutamate 5-semialdehyde <=> (S)-1-pyrroline-5-carboxylate  (mitochondrion)